Glucosinolate biosynthesis in Streptococcus sobrinus
Subsystem of 1310.8 (emmamglass/PATHGENN), a genome-scale metabolic model of Streptococcus sobrinus. It holds 6 reactions and 1 gene.
The model file names no subsystems; reactions are grouped by the subsystem or pathway that their identifiers have in BiGG, VMH, KEGG or MetaCyc, so a group may be only a fragment of its pathway.
The model names genes by KEGG entries, such as ssob:DK181_04555. These are probably homologs, not this organism's own genes.

- 2-(2'-Methylthio)ethylmalate <=> 3-(2'-Methylthio)ethylmalate in the cytosol. 2-(2'-methylthio)ethylmalate hydroxymutase (EC 5.4.4.-), encoded by ssob:DK181_04555.
- 2-(7'-Methylthio)heptylmalate <=> 3-(7'-Methylthio)heptylmalate in the cytosol. 2-(3'-methylthio)heptylmalate hydroxymutase (EC 5.4.4.-), encoded by ssob:DK181_04555.
- 2-(4'-Methylthio)butylmalate <=> 3-(4'-Methylthio)butylmalate in the cytosol. 2-(3'-methylthio)butylmalate hydroxymutase (EC 5.4.4.-), encoded by ssob:DK181_04555.
- 2-(5'-Methylthio)pentylmalate <=> 3-(5'-Methylthio)pentylmalate in the cytosol. 2-(3'-methylthio)pentylmalate hydroxymutase (EC 5.4.4.-), encoded by ssob:DK181_04555.
- 2-(6'-Methylthio)hexylmalate <=> 3-(6'-Methylthio)hexylmalate in the cytosol. 2-(3'-methylthio)hexylmalate hydroxymutase (EC 5.4.4.-), encoded by ssob:DK181_04555.
- 2-(3'-Methylthio)propylmalate <=> 3-(3'-Methylthio)propylmalate in the cytosol. 2-(3'-methylthio)propylmalate hydroxymutase (EC 5.4.4.-), encoded by ssob:DK181_04555.